Purine and Pyrimidine Biosynthesis in Prevotella bryantii B14
Subsystem of EMBL GEMs Prevotella bryantii B14, a genome-scale metabolic model of Prevotella bryantii B14. It holds 22 reactions and 21 genes.
The model file names no subsystems; reactions are grouped by the subsystem or pathway that their identifiers have in BiGG, VMH, KEGG or MetaCyc, so a group may be only a fragment of its pathway.

1. Adenylosuccinate synthase, EC 6.3.4.4
   L-Aspartate + GTP + IMP → N6-(1,2-Dicarboxyethyl)-AMP + GDP + 2 H+ + Phosphate  (cytosol)
   Genes: WP_006283261.1

2. Adenylsuccinate lyase, EC 4.3.2.2
   N6-(1,2-Dicarboxyethyl)-AMP ⇌ AMP + Fumarate  (cytosol)
   Genes: WP_006283547.1

3. Adenylosuccinate lyase, EC 4.3.2.2
   (S)-2-[5-Amino-1-(5-phospho-D-ribosyl)imidazole-4-carboxamido]succinate ⇌ 5-Amino-1-(5-Phospho-D-ribosyl)imidazole-4-carboxamide + Fumarate  (cytosol)
   Genes: WP_006283547.1

4. Phosphoribosylaminoimidazolecarboxamide formyltransferase, EC 2.1.2.3
   10-Formyltetrahydrofolate + 5-Amino-1-(5-Phospho-D-ribosyl)imidazole-4-carboxamide ⇌ 5-Formamido-1-(5-phospho-D-ribosyl)imidazole-4-carboxamide + 5,6,7,8-Tetrahydrofolate  (cytosol)
   Genes: WP_006283590.1 or WP_006283618.1

5. IMP cyclohydrolase, EC 3.5.4.10
   H2O + IMP ⇌ 5-Formamido-1-(5-phospho-D-ribosyl)imidazole-4-carboxamide  (cytosol)
   Genes: WP_006283590.1 or WP_006283618.1

6. Phosphoribosylglycinamide formyltransferase, EC 2.1.2.2
   10-Formyltetrahydrofolate + N1-(5-Phospho-D-ribosyl)glycinamide ⇌ N2-Formyl-N1-(5-phospho-D-ribosyl)glycinamide + H+ + 5,6,7,8-Tetrahydrofolate  (cytosol)
   Genes: WP_006282049.1

7. Phosphoribosylformylglycinamidine synthase, EC 6.3.5.3
   ATP + N2-Formyl-N1-(5-phospho-D-ribosyl)glycinamide + L-Glutamine + H2O → ADP + 2-(Formamido)-N1-(5-phospho-D-ribosyl)acetamidine + L-Glutamate + H+ + Phosphate  (cytosol)
   Genes: WP_006282894.1

8. Phosphoribosylaminoimidazole synthase, EC 6.3.3.1
   ATP + 2-(Formamido)-N1-(5-phospho-D-ribosyl)acetamidine → ADP + 5-amino-1-(5-phospho-D-ribosyl)imidazole + 2 H+ + Phosphate  (cytosol)
   Genes: WP_039870462.1

9. Aspartate carbamoyltransferase, EC 2.1.3.2
   L-Aspartate + Carbamoyl phosphate → N-Carbamoyl-L-aspartate + H+ + Phosphate  (cytosol)
   Genes: WP_006282364.1 or WP_006282482.1 or (WP_006282482.1 and WP_006282483.1)

10. Dihydroorotase, EC 3.5.2.3
   (S)-Dihydroorotate + H2O ⇌ N-Carbamoyl-L-aspartate + H+  (cytosol)
   Genes: WP_006281781.1 or WP_006282364.1

11. CTP synthase (glutamine), EC 6.3.4.2
   ATP + L-Glutamine + H2O + UTP → ADP + CTP + L-Glutamate + 2 H+ + Phosphate  (cytosol)
   Genes: WP_006282535.1

12. Dihydoorotic acid dehydrogenase  irreversible, EC 1.3.99.11
   (S)-Dihydroorotate + O2 → Hydrogen peroxide + Orotate  (cytosol)

13. Orotate phosphoribosyltransferase, EC 2.4.2.10
   Orotidine 5'-phosphate + Diphosphate ⇌ Orotate + 5-Phospho-alpha-D-ribose 1-diphosphate  (cytosol)
   Genes: WP_006282691.1

14. Glutamine phosphoribosyldiphosphate amidotransferase, EC 2.4.2.14
   L-Glutamine + H2O + 5-Phospho-alpha-D-ribose 1-diphosphate → L-Glutamate + Diphosphate + 5-Phospho-beta-D-ribosylamine  (cytosol)
   Genes: WP_006281961.1 or WP_006282366.1

15. Phosphoribosylglycinamide synthase, EC 6.3.4.13
   ATP + Glycine + 5-Phospho-beta-D-ribosylamine ⇌ ADP + N1-(5-Phospho-D-ribosyl)glycinamide + H+ + Phosphate  (cytosol)
   Genes: WP_006281246.1

16. GAR transformylase-T, EC 2.1.2.-
   ATP + Formate + N1-(5-Phospho-D-ribosyl)glycinamide → ADP + N2-Formyl-N1-(5-phospho-D-ribosyl)glycinamide + H+ + Phosphate  (cytosol)
   Genes: WP_006282049.1

17. IMP dehydrogenase, EC 1.1.1.205
   H2O + IMP + Nicotinamide adenine dinucleotide → H+ + Nicotinamide adenine dinucleotide - reduced + Xanthosine 5'-phosphate  (cytosol)
   Genes: WP_006283552.1

18. GMP synthase, EC 6.3.5.2
   ATP + Ammonium + Xanthosine 5'-phosphate → AMP + GMP + 2 H+ + Diphosphate  (cytosol)
   Genes: WP_006283434.1

19. Guanylate kinase  GMPdATP, EC 2.7.4.8
   DATP + GMP ⇌ DADP + GDP  (cytosol)
   Genes: WP_006281316.1

20. GMP synthase, EC 6.3.5.2
   ATP + L-Glutamine + H2O + Xanthosine 5'-phosphate → AMP + L-Glutamate + GMP + 2 H+ + Diphosphate  (cytosol)
   Genes: WP_006283434.1

21. Orotidine-5'-phosphate decarboxylase, EC 4.1.1.23
   H+ + Orotidine 5'-phosphate → CO2 + UMP  (cytosol)
   Genes: WP_006282492.1

22. Phosphoribosylaminoimidazolesuccinocarboxamide synthase, EC 6.3.2.6
   5-amino-1-(5-phospho-D-ribosyl)imidazole-4-carboxylate + L-Aspartate + ATP → (S)-2-[5-Amino-1-(5-phospho-D-ribosyl)imidazole-4-carboxamido]succinate + ADP + H+ + Phosphate  (cytosol)
   Genes: WP_006282487.1

Genes: WP_006283547.1, WP_006283261.1, WP_006283590.1, WP_006283618.1, WP_006282364.1, WP_006282482.1, WP_006282483.1, WP_006282535.1, WP_006281781.1, WP_006282049.1, WP_006281316.1, WP_006281961.1, WP_006282366.1, WP_006283434.1, WP_006283552.1, WP_006282492.1, WP_006282691.1, WP_006281246.1, WP_039870462.1, WP_006282487.1, WP_006282894.1